A KEGG organism pathway
Organism: Barnesiella viscericola (Prokaryotes > Bacteria > Bacteroidota > Barnesiella)
The steps and any description are KEGG's general ones. This genome's genes are matched to them by orthology.
Only part of this genome's gene assignments is listed here. (part 1 of 5)

[Reaction sequence 1]
1. Acetyl-[acyl-carrier protein] + Malonyl-[acyl-carrier protein] <=> Acetoacetyl-[acp]. Acetyl-[acyl-carrier protein] + Malonyl-[acyl-carrier protein] <=> Acetoacetyl-[acp] + CO2 + Acyl-carrier protein (R04355, EC 2.3.1.179). Catalysed by 3-oxoacyl-[acyl-carrier-protein] synthase II: BARVI_06975.
2. Acetoacetyl-[acp] <=> (3R)-3-Hydroxybutanoyl-[acyl-carrier protein]. (3R)-3-Hydroxybutanoyl-[acyl-carrier protein] + NADP+ <=> Acetoacetyl-[acp] + NADPH + H+ (R04533, EC 1.1.1.100). Catalysed by 3-oxoacyl-[acyl-carrier protein] reductase: BARVI_11365.
3. (3R)-3-Hydroxybutanoyl-[acyl-carrier protein] <=> But-2-enoyl-[acyl-carrier protein]. (3R)-3-Hydroxybutanoyl-[acyl-carrier protein] <=> But-2-enoyl-[acyl-carrier protein] + H2O (R04428, EC 4.2.1.59). Catalysed by UDP-3-O-[3-hydroxymyristoyl] N-acetylglucosamine deacetylase / 3-hydroxyacyl-[acyl-carrier-protein] dehydratase: BARVI_00980.
4. But-2-enoyl-[acyl-carrier protein] <=> Butyryl-[acp]. Butyryl-[acp] + NAD+ <=> But-2-enoyl-[acyl-carrier protein] + NADH + H+ (R04429, EC 1.3.1.9). Catalysed by enoyl-[acyl-carrier protein] reductase I: BARVI_04715. Alternatively: Butyryl-[acp] + NADP+ <=> But-2-enoyl-[acyl-carrier protein] + NADPH + H+ (R04430, EC 1.3.1.10). Catalysed by enoyl-[acyl-carrier protein] reductase I: BARVI_04715.
5. Butyryl-[acp] + Malonyl-[acyl-carrier protein] <=> 3-Oxohexanoyl-[acp]. Butyryl-[acp] + Malonyl-[acyl-carrier protein] <=> 3-Oxohexanoyl-[acp] + CO2 + Acyl-carrier protein (R04952, EC 2.3.1.179). Catalysed by 3-oxoacyl-[acyl-carrier-protein] synthase II: BARVI_06975.
6. 3-Oxohexanoyl-[acp] <=> (3R)-3-Hydroxyhexanoyl-[acyl-carrier protein]. (3R)-3-Hydroxyhexanoyl-[acyl-carrier protein] + NADP+ <=> 3-Oxohexanoyl-[acp] + NADPH + H+ (R04953, EC 1.1.1.100). Catalysed by 3-oxoacyl-[acyl-carrier protein] reductase: BARVI_11365.
7. (3R)-3-Hydroxyhexanoyl-[acyl-carrier protein] <=> trans-Hex-2-enoyl-[acp]. (3R)-3-Hydroxyhexanoyl-[acyl-carrier protein] <=> trans-Hex-2-enoyl-[acp] + H2O (R04954, EC 4.2.1.59). Catalysed by UDP-3-O-[3-hydroxymyristoyl] N-acetylglucosamine deacetylase / 3-hydroxyacyl-[acyl-carrier-protein] dehydratase: BARVI_00980.
8. trans-Hex-2-enoyl-[acp] <=> Hexanoyl-[acp]. Hexanoyl-[acp] + NAD+ <=> trans-Hex-2-enoyl-[acp] + NADH + H+ (R04955, EC 1.3.1.9). Catalysed by enoyl-[acyl-carrier protein] reductase I: BARVI_04715. Alternatively: Hexanoyl-[acp] + NADP+ <=> trans-Hex-2-enoyl-[acp] + NADPH + H+ (R04956, EC 1.3.1.10). Catalysed by enoyl-[acyl-carrier protein] reductase I: BARVI_04715.
9. Hexanoyl-[acp] + Malonyl-[acyl-carrier protein] <=> 3-Oxooctanoyl-[acp]. Hexanoyl-[acp] + Malonyl-[acyl-carrier protein] <=> 3-Oxooctanoyl-[acp] + CO2 + Acyl-carrier protein (R04957, EC 2.3.1.179). Catalysed by 3-oxoacyl-[acyl-carrier-protein] synthase II: BARVI_06975.
10. 3-Oxooctanoyl-[acp] <=> (3R)-3-Hydroxyoctanoyl-[acyl-carrier protein]. (3R)-3-Hydroxyoctanoyl-[acyl-carrier protein] + NADP+ <=> 3-Oxooctanoyl-[acp] + NADPH + H+ (R04536, EC 1.1.1.100). Catalysed by 3-oxoacyl-[acyl-carrier protein] reductase: BARVI_11365.
11. (3R)-3-Hydroxyoctanoyl-[acyl-carrier protein] <=> trans-Oct-2-enoyl-[acp]. (3R)-3-Hydroxyoctanoyl-[acyl-carrier protein] <=> trans-Oct-2-enoyl-[acp] + H2O (R04537, EC 4.2.1.59). Catalysed by UDP-3-O-[3-hydroxymyristoyl] N-acetylglucosamine deacetylase / 3-hydroxyacyl-[acyl-carrier-protein] dehydratase: BARVI_00980.
12. trans-Oct-2-enoyl-[acp] <=> Octanoyl-[acp]. Octanoyl-[acp] + NAD+ <=> trans-Oct-2-enoyl-[acp] + NADH + H+ (R04958, EC 1.3.1.9). Catalysed by enoyl-[acyl-carrier protein] reductase I: BARVI_04715. Alternatively: Octanoyl-[acp] + NADP+ <=> trans-Oct-2-enoyl-[acp] + NADPH + H+ (R04959, EC 1.3.1.10). Catalysed by enoyl-[acyl-carrier protein] reductase I: BARVI_04715.
13. Octanoyl-[acp] + Malonyl-[acyl-carrier protein] <=> 3-Oxodecanoyl-[acp]. Octanoyl-[acp] + Malonyl-[acyl-carrier protein] <=> 3-Oxodecanoyl-[acp] + CO2 + Acyl-carrier protein (R04960, EC 2.3.1.179). Catalysed by 3-oxoacyl-[acyl-carrier-protein] synthase II: BARVI_06975.
14. 3-Oxodecanoyl-[acp] <=> (3R)-3-Hydroxydecanoyl-[acyl-carrier protein]. (3R)-3-Hydroxydecanoyl-[acyl-carrier protein] + NADP+ <=> 3-Oxodecanoyl-[acp] + NADPH (R04534, EC 1.1.1.100). Catalysed by 3-oxoacyl-[acyl-carrier protein] reductase: BARVI_11365.
15. (3R)-3-Hydroxydecanoyl-[acyl-carrier protein] <=> trans-Dec-2-enoyl-[acp]. (3R)-3-Hydroxydecanoyl-[acyl-carrier protein] <=> trans-Dec-2-enoyl-[acp] + H2O (R04535, EC 4.2.1.59). Catalysed by UDP-3-O-[3-hydroxymyristoyl] N-acetylglucosamine deacetylase / 3-hydroxyacyl-[acyl-carrier-protein] dehydratase: BARVI_00980.
16. trans-Dec-2-enoyl-[acp] <=> Decanoyl-[acp]. Decanoyl-[acp] + NAD+ <=> trans-Dec-2-enoyl-[acp] + NADH + H+ (R04961, EC 1.3.1.9). Catalysed by enoyl-[acyl-carrier protein] reductase I: BARVI_04715. Alternatively: Decanoyl-[acp] + NADP+ <=> trans-Dec-2-enoyl-[acp] + NADPH + H+ (R04962, EC 1.3.1.10). Catalysed by enoyl-[acyl-carrier protein] reductase I: BARVI_04715.
17. Decanoyl-[acp] + Malonyl-[acyl-carrier protein] <=> 3-Oxododecanoyl-[acp]. Decanoyl-[acp] + Malonyl-[acyl-carrier protein] <=> 3-Oxododecanoyl-[acp] + CO2 + Acyl-carrier protein (R04963, EC 2.3.1.179). Catalysed by 3-oxoacyl-[acyl-carrier-protein] synthase II: BARVI_06975.
18. 3-Oxododecanoyl-[acp] <=> (3R)-3-Hydroxydodecanoyl-[acyl-carrier protein]. (3R)-3-Hydroxydodecanoyl-[acyl-carrier protein] + NADP+ <=> 3-Oxododecanoyl-[acp] + NADPH + H+ (R04964, EC 1.1.1.100). Catalysed by 3-oxoacyl-[acyl-carrier protein] reductase: BARVI_11365.
19. (3R)-3-Hydroxydodecanoyl-[acyl-carrier protein] <=> trans-Dodec-2-enoyl-[acp]. (3R)-3-Hydroxydodecanoyl-[acyl-carrier protein] <=> trans-Dodec-2-enoyl-[acp] + H2O (R04965, EC 4.2.1.59). Catalysed by UDP-3-O-[3-hydroxymyristoyl] N-acetylglucosamine deacetylase / 3-hydroxyacyl-[acyl-carrier-protein] dehydratase: BARVI_00980.
20. trans-Dodec-2-enoyl-[acp] <=> Dodecanoyl-[acyl-carrier protein]. Dodecanoyl-[acyl-carrier protein] + NAD+ <=> trans-Dodec-2-enoyl-[acp] + NADH + H+ (R04724, EC 1.3.1.9). Catalysed by enoyl-[acyl-carrier protein] reductase I: BARVI_04715. Alternatively: Dodecanoyl-[acyl-carrier protein] + NADP+ <=> trans-Dodec-2-enoyl-[acp] + NADPH + H+ (R04725, EC 1.3.1.10). Catalysed by enoyl-[acyl-carrier protein] reductase I: BARVI_04715.
21. Dodecanoyl-[acyl-carrier protein] + Malonyl-[acyl-carrier protein] <=> 3-Oxotetradecanoyl-[acp]. Dodecanoyl-[acyl-carrier protein] + Malonyl-[acyl-carrier protein] <=> 3-Oxotetradecanoyl-[acp] + CO2 + Acyl-carrier protein (R04726, EC 2.3.1.179). Catalysed by 3-oxoacyl-[acyl-carrier-protein] synthase II: BARVI_06975.
22. 3-Oxotetradecanoyl-[acp] <=> (3R)-3-Hydroxytetradecanoyl-[acyl-carrier protein]. (3R)-3-Hydroxytetradecanoyl-[acyl-carrier protein] + NADP+ <=> 3-Oxotetradecanoyl-[acp] + NADPH + H+ (R04566, EC 1.1.1.100). Catalysed by 3-oxoacyl-[acyl-carrier protein] reductase: BARVI_11365.
23. (3R)-3-Hydroxytetradecanoyl-[acyl-carrier protein] <=> trans-Tetradec-2-enoyl-[acp]. (3R)-3-Hydroxytetradecanoyl-[acyl-carrier protein] <=> trans-Tetradec-2-enoyl-[acp] + H2O (R04568, EC 4.2.1.59). Catalysed by UDP-3-O-[3-hydroxymyristoyl] N-acetylglucosamine deacetylase / 3-hydroxyacyl-[acyl-carrier-protein] dehydratase: BARVI_00980.
24. trans-Tetradec-2-enoyl-[acp] <=> Tetradecanoyl-[acp]. Tetradecanoyl-[acp] + NAD+ <=> trans-Tetradec-2-enoyl-[acp] + NADH + H+ (R04966, EC 1.3.1.9). Catalysed by enoyl-[acyl-carrier protein] reductase I: BARVI_04715. Alternatively: Tetradecanoyl-[acp] + NADP+ <=> trans-Tetradec-2-enoyl-[acp] + NADPH + H+ (R04967, EC 1.3.1.10). Catalysed by enoyl-[acyl-carrier protein] reductase I: BARVI_04715.
25. Tetradecanoyl-[acp] + Malonyl-[acyl-carrier protein] <=> 3-Oxohexadecanoyl-[acp]. Tetradecanoyl-[acp] + Malonyl-[acyl-carrier protein] <=> 3-Oxohexadecanoyl-[acp] + CO2 + Acyl-carrier protein (R04968, EC 2.3.1.179). Catalysed by 3-oxoacyl-[acyl-carrier-protein] synthase II: BARVI_06975.
26. 3-Oxohexadecanoyl-[acp] <=> (3R)-3-Hydroxypalmitoyl-[acyl-carrier protein]. (3R)-3-Hydroxypalmitoyl-[acyl-carrier protein] + NADP+ <=> 3-Oxohexadecanoyl-[acp] + NADPH + H+ (R04543, EC 1.1.1.100). Catalysed by 3-oxoacyl-[acyl-carrier protein] reductase: BARVI_11365.
27. (3R)-3-Hydroxypalmitoyl-[acyl-carrier protein] <=> trans-Hexadec-2-enoyl-[acp]. (3R)-3-Hydroxypalmitoyl-[acyl-carrier protein] <=> trans-Hexadec-2-enoyl-[acp] + H2O (R04544, EC 4.2.1.59). Catalysed by UDP-3-O-[3-hydroxymyristoyl] N-acetylglucosamine deacetylase / 3-hydroxyacyl-[acyl-carrier-protein] dehydratase: BARVI_00980.
28. trans-Hexadec-2-enoyl-[acp] <=> Hexadecanoyl-[acp]. Hexadecanoyl-[acp] + NAD+ <=> trans-Hexadec-2-enoyl-[acp] + NADH + H+ (R04969, EC 1.3.1.9). Catalysed by enoyl-[acyl-carrier protein] reductase I: BARVI_04715. Alternatively: Hexadecanoyl-[acp] + NADP+ <=> trans-Hexadec-2-enoyl-[acp] + NADPH + H+ (R04970, EC 1.3.1.10). Catalysed by enoyl-[acyl-carrier protein] reductase I: BARVI_04715.

[Reaction sequence 2 (genes listed for only part of it)]
1. GTP <=> Formamidopyrimidine nucleoside triphosphate. GTP + H2O <=> Formamidopyrimidine nucleoside triphosphate (R00428, EC 3.5.4.16). Catalysed by GTP cyclohydrolase IA: BARVI_03335.
2. Formamidopyrimidine nucleoside triphosphate <=> 2,5-Diaminopyrimidine nucleoside triphosphate. Formamidopyrimidine nucleoside triphosphate + H2O <=> 2,5-Diaminopyrimidine nucleoside triphosphate + Formate (R05046, EC 3.5.4.16). Catalysed by GTP cyclohydrolase IA: BARVI_03335.
3. 2,5-Diaminopyrimidine nucleoside triphosphate <=> 2,5-Diamino-6-(5'-triphosphoryl-3',4'-trihydroxy-2'-oxopentyl)-amino-4-oxopyrimidine (R05048, EC 3.5.4.16). Catalysed by GTP cyclohydrolase IA: BARVI_03335.
4. 2,5-Diamino-6-(5'-triphosphoryl-3',4'-trihydroxy-2'-oxopentyl)-amino-4-oxopyrimidine <=> 7,8-Dihydroneopterin 3'-triphosphate. 7,8-Dihydroneopterin 3'-triphosphate + H2O <=> 2,5-Diamino-6-(5'-triphosphoryl-3',4'-trihydroxy-2'-oxopentyl)-amino-4-oxopyrimidine (R04639, EC 3.5.4.16). Catalysed by GTP cyclohydrolase IA: BARVI_03335.
5. 7,8-Dihydroneopterin 3'-triphosphate <=> Dihydroneopterin phosphate. Reaction R04638.
6. Dihydroneopterin phosphate <=> 7,8-Dihydroneopterin. Reaction R04621.
  Alternative to steps 5-6: 7,8-Dihydroneopterin 3'-triphosphate <=> 7,8-Dihydroneopterin. 7,8-Dihydroneopterin 3'-triphosphate + 3 H2O <=> 7,8-Dihydroneopterin + 3 Orthophosphate (R04620, EC 3.1.3.1). Catalysed by alkaline phosphatase: BARVI_09245.
7. 7,8-Dihydroneopterin <=> 6-(Hydroxymethyl)-7,8-dihydropterin. 7,8-Dihydroneopterin <=> Glycolaldehyde + 6-(Hydroxymethyl)-7,8-dihydropterin (R03504, EC 4.1.2.25). Catalysed by 7,8-dihydroneopterin aldolase/epimerase/oxygenase: BARVI_09275.
8. 6-(Hydroxymethyl)-7,8-dihydropterin <=> 6-Hydroxymethyl-7,8-dihydropterin diphosphate. ATP + 6-(Hydroxymethyl)-7,8-dihydropterin <=> AMP + 6-Hydroxymethyl-7,8-dihydropterin diphosphate (R03503, EC 2.7.6.3). Catalysed by 2-amino-4-hydroxy-6-hydroxymethyldihydropteridine diphosphokinase: BARVI_07915, BARVI_11575.
9. From the product of step 7: 6-(Hydroxymethyl)-7,8-dihydropterin <=> Dihydropteroate. 6-(Hydroxymethyl)-7,8-dihydropterin + 4-Aminobenzoate <=> Dihydropteroate + H2O (R03066, EC 2.5.1.15). Catalysed by dihydropteroate synthase: BARVI_05405.
10. From the product of step 8: 6-Hydroxymethyl-7,8-dihydropterin diphosphate <=> Dihydropteroate. 6-Hydroxymethyl-7,8-dihydropterin diphosphate + 4-Aminobenzoate <=> Diphosphate + Dihydropteroate (R03067, EC 2.5.1.15). Catalysed by dihydropteroate synthase: BARVI_05405.
11. Dihydropteroate <=> Dihydrofolate. ATP + Dihydropteroate + L-Glutamate <=> ADP + Orthophosphate + Dihydrofolate (R02237, EC 6.3.2.12, 6.3.2.17). Catalysed by dihydrofolate synthase / folylpolyglutamate synthase: BARVI_00585.
12. Dihydrofolate <=> Tetrahydrofolate. Tetrahydrofolate + NAD+ <=> Dihydrofolate + NADH + H+ (R00936, EC 1.5.1.3). Catalysed by dihydrofolate reductase: BARVI_08550. Alternatively: Tetrahydrofolate + NADP+ <=> Dihydrofolate + NADPH + H+ (R00939, EC 1.5.1.3). Catalysed by dihydrofolate reductase: BARVI_08550.

[Reaction sequence 3]
1. Pyruvate <=> (S)-2-Acetolactate. (S)-2-Acetolactate + CO2 <=> 2 Pyruvate (R00226, EC 2.2.1.6). Catalysed by acetolactate synthase I/II/III large subunit: BARVI_03490; acetolactate synthase I/III small subunit: BARVI_03495.
2. (S)-2-Acetolactate <=> 3-Hydroxy-3-methyl-2-oxobutanoic acid (R05071, EC 1.1.1.86). Catalysed by ketol-acid reductoisomerase: BARVI_03505.
3. 3-Hydroxy-3-methyl-2-oxobutanoic acid => (R)-2,3-Dihydroxy-3-methylbutanoate. (R)-2,3-Dihydroxy-3-methylbutanoate + NADP+ <=> 3-Hydroxy-3-methyl-2-oxobutanoic acid + NADPH + H+ (R04440, EC 1.1.1.86). Catalysed by ketol-acid reductoisomerase: BARVI_03505.
  Alternative to steps 2-3: (S)-2-Acetolactate => (R)-2,3-Dihydroxy-3-methylbutanoate. (R)-2,3-Dihydroxy-3-methylbutanoate + NADP+ <=> (S)-2-Acetolactate + NADPH + H+ (R04439, EC 1.1.1.86). Catalysed by ketol-acid reductoisomerase: BARVI_03505.
4. (R)-2,3-Dihydroxy-3-methylbutanoate <=> 3-Methyl-2-oxobutanoic acid. (R)-2,3-Dihydroxy-3-methylbutanoate <=> 3-Methyl-2-oxobutanoic acid + H2O (R04441, EC 4.2.1.9). Catalysed by dihydroxy-acid dehydratase: BARVI_03485.
5. 3-Methyl-2-oxobutanoic acid <=> L-Valine. L-Valine + 2-Oxoglutarate <=> 3-Methyl-2-oxobutanoic acid + L-Glutamate (R01214, EC 2.6.1.42). Catalysed by branched-chain amino acid aminotransferase: BARVI_08775.
6. New starting compound: 2-Oxobutanoate <=> (S)-2-Aceto-2-hydroxybutanoate. Pyruvate + 2-Oxobutanoate <=> (S)-2-Aceto-2-hydroxybutanoate + CO2 (R08648, EC 2.2.1.6). Catalysed by acetolactate synthase I/II/III large subunit: BARVI_03490; acetolactate synthase I/III small subunit: BARVI_03495.
7. (S)-2-Aceto-2-hydroxybutanoate <=> (R)-3-Hydroxy-3-methyl-2-oxopentanoate (R05069, EC 1.1.1.86). Catalysed by ketol-acid reductoisomerase: BARVI_03505.
8. (R)-3-Hydroxy-3-methyl-2-oxopentanoate => (R)-2,3-Dihydroxy-3-methylpentanoate. (R)-2,3-Dihydroxy-3-methylpentanoate + NADP+ <=> (R)-3-Hydroxy-3-methyl-2-oxopentanoate + NADPH + H+ (R05068, EC 1.1.1.86). Catalysed by ketol-acid reductoisomerase: BARVI_03505.
9. (R)-2,3-Dihydroxy-3-methylpentanoate <=> (S)-3-Methyl-2-oxopentanoic acid. (R)-2,3-Dihydroxy-3-methylpentanoate <=> (S)-3-Methyl-2-oxopentanoic acid + H2O (R05070, EC 4.2.1.9). Catalysed by dihydroxy-acid dehydratase: BARVI_03485.
10. (S)-3-Methyl-2-oxopentanoic acid <=> L-Isoleucine. L-Isoleucine + 2-Oxoglutarate <=> (S)-3-Methyl-2-oxopentanoic acid + L-Glutamate (R02199, EC 2.6.1.42). Catalysed by branched-chain amino acid aminotransferase: BARVI_08775.

[Reaction sequence 4]
1. 5-Phospho-alpha-D-ribose 1-diphosphate <=> 1-(5-Phospho-D-ribosyl)-ATP. 1-(5-Phospho-D-ribosyl)-ATP + Diphosphate <=> ATP + 5-Phospho-alpha-D-ribose 1-diphosphate (R01071, EC 2.4.2.17). Catalysed by ATP phosphoribosyltransferase: hisG (BARVI_11315).
2. 1-(5-Phospho-D-ribosyl)-ATP <=> Phosphoribosyl-AMP. 1-(5-Phospho-D-ribosyl)-ATP + H2O <=> Phosphoribosyl-AMP + Diphosphate (R04035, EC 3.6.1.31). Catalysed by phosphoribosyl-AMP cyclohydrolase / phosphoribosyl-ATP pyrophosphohydrolase: BARVI_01315.
3. Phosphoribosyl-AMP <=> 5-(5-Phospho-D-ribosylaminoformimino)-1-(5-phosphoribosyl)-imidazole-4-carboxamide. Phosphoribosyl-AMP + H2O <=> 5-(5-Phospho-D-ribosylaminoformimino)-1-(5-phosphoribosyl)-imidazole-4-carboxamide (R04037, EC 3.5.4.19). Catalysed by phosphoribosyl-AMP cyclohydrolase / phosphoribosyl-ATP pyrophosphohydrolase: BARVI_01315.
4. 5-(5-Phospho-D-ribosylaminoformimino)-1-(5-phosphoribosyl)-imidazole-4-carboxamide <=> N-(5'-Phospho-D-1'-ribulosylformimino)-5-amino-1-(5''-phospho-D-ribosyl)-4-imidazolecarboxamide (R04640, EC 5.3.1.16). Catalysed by phosphoribosylformimino-5-aminoimidazole carboxamide ribotide isomerase: BARVI_01325.
5. N-(5'-Phospho-D-1'-ribulosylformimino)-5-amino-1-(5''-phospho-D-ribosyl)-4-imidazolecarboxamide <=> D-erythro-1-(Imidazol-4-yl)glycerol 3-phosphate. N-(5'-Phospho-D-1'-ribulosylformimino)-5-amino-1-(5''-phospho-D-ribosyl)-4-imidazolecarboxamide + L-Glutamine <=> D-erythro-1-(Imidazol-4-yl)glycerol 3-phosphate + 1-(5'-Phosphoribosyl)-5-amino-4-imidazolecarboxamide + L-Glutamate (R04558, EC 4.3.2.10). Catalysed by imidazole glycerol-phosphate synthase subunit HisF: BARVI_01320; imidazole glycerol-phosphate synthase subunit HisH: hisH (BARVI_01330).
6. D-erythro-1-(Imidazol-4-yl)glycerol 3-phosphate <=> 3-(Imidazol-4-yl)-2-oxopropyl phosphate. D-erythro-1-(Imidazol-4-yl)glycerol 3-phosphate <=> 3-(Imidazol-4-yl)-2-oxopropyl phosphate + H2O (R03457, EC 4.2.1.19). Catalysed by imidazoleglycerol-phosphate dehydratase / histidinol-phosphatase: BARVI_11330.
7. 3-(Imidazol-4-yl)-2-oxopropyl phosphate <=> L-Histidinol phosphate. L-Histidinol phosphate + 2-Oxoglutarate <=> 3-(Imidazol-4-yl)-2-oxopropyl phosphate + L-Glutamate (R03243, EC 2.6.1.9). Catalysed by histidinol-phosphate aminotransferase: BARVI_11325.
8. L-Histidinol phosphate <=> L-Histidinol. L-Histidinol phosphate + H2O <=> L-Histidinol + Orthophosphate (R03013, EC 3.1.3.15). Catalysed by imidazoleglycerol-phosphate dehydratase / histidinol-phosphatase: BARVI_11330; histidinol-phosphatase (PHP family): BARVI_01220.
9. L-Histidinol <=> L-Histidinal. L-Histidinol + NAD+ <=> L-Histidinal + NADH + H+ (R03012, EC 1.1.1.23). Catalysed by histidinol dehydrogenase: hisD (BARVI_11320).
10. L-Histidinal <=> L-Histidine. L-Histidinal + H2O + NAD+ <=> L-Histidine + NADH + H+ (R01163, EC 1.1.1.23). Catalysed by histidinol dehydrogenase: hisD.

[Reaction sequence 5]
1. alpha-D-Glucose <=> alpha-D-Glucose 6-phosphate. ATP + alpha-D-Glucose <=> ADP + alpha-D-Glucose 6-phosphate (R01786, EC 2.7.1.2). Catalysed by glucokinase: BARVI_04720.
2. alpha-D-Glucose 6-phosphate <=> D-Fructose 6-phosphate (R13199, EC 5.3.1.9). Catalysed by glucose-6-phosphate isomerase: pgi (BARVI_05570).
3. D-Fructose 6-phosphate <=> D-Fructose 1,6-bisphosphate. ATP + D-Fructose 6-phosphate <=> ADP + D-Fructose 1,6-bisphosphate (R00756, EC 2.7.1.11). Catalysed by 6-phosphofructokinase 1: BARVI_05830.
4. D-Fructose 1,6-bisphosphate <=> Glycerone phosphate + D-Glyceraldehyde 3-phosphate (R01068, EC 4.1.2.13). Catalysed by fructose-bisphosphate aldolase, class II: BARVI_09105.
5. Glycerone phosphate <=> D-Glyceraldehyde 3-phosphate. D-Glyceraldehyde 3-phosphate <=> Glycerone phosphate (R01015, EC 5.3.1.1). Catalysed by triosephosphate isomerase (TIM): tpiA (BARVI_03345).
6. D-Glyceraldehyde 3-phosphate <=> 3-Phospho-D-glyceroyl phosphate. D-Glyceraldehyde 3-phosphate + Orthophosphate + NAD+ <=> 3-Phospho-D-glyceroyl phosphate + NADH + H+ (R01061, EC 1.2.1.12). Catalysed by glyceraldehyde 3-phosphate dehydrogenase (phosphorylating): BARVI_06580.
7. 3-Phospho-D-glyceroyl phosphate <=> 3-Phospho-D-glycerate. ATP + 3-Phospho-D-glycerate <=> ADP + 3-Phospho-D-glyceroyl phosphate (R01512, EC 2.7.2.3). Catalysed by phosphoglycerate kinase: BARVI_01915.
8. 3-Phospho-D-glycerate <=> 2-Phospho-D-glycerate. 2-Phospho-D-glycerate <=> 3-Phospho-D-glycerate (R01518, EC 5.4.2.12). Catalysed by 2,3-bisphosphoglycerate-independent phosphoglycerate mutase: BARVI_09625; 2,3-bisphosphoglycerate-independent phosphoglycerate mutase: BARVI_06025.
9. 2-Phospho-D-glycerate <=> Phosphoenolpyruvate. 2-Phospho-D-glycerate <=> Phosphoenolpyruvate + H2O (R00658, EC 4.2.1.11). Catalysed by enolase 1/2/3: BARVI_08410.
10. Phosphoenolpyruvate <=> Pyruvate. ATP + Pyruvate <=> ADP + Phosphoenolpyruvate (R00200, EC 2.7.1.40). Catalysed by pyruvate kinase: BARVI_07180.

[Reaction sequence 6]
1. L-Aspartate <=> 4-Phospho-L-aspartate. ATP + L-Aspartate <=> ADP + 4-Phospho-L-aspartate (R00480, EC 2.7.2.4). Catalysed by aspartate kinase: BARVI_01305; bifunctional aspartokinase / homoserine dehydrogenase 1: BARVI_06030.
2. 4-Phospho-L-aspartate <=> L-Aspartate 4-semialdehyde. L-Aspartate 4-semialdehyde + Orthophosphate + NADP+ <=> 4-Phospho-L-aspartate + NADPH + H+ (R02291, EC 1.2.1.11). Catalysed by aspartate-semialdehyde dehydrogenase: BARVI_08115.
3. L-Aspartate 4-semialdehyde <=> (2S,4S)-4-Hydroxy-2,3,4,5-tetrahydrodipicolinate. L-Aspartate 4-semialdehyde + Pyruvate <=> (2S,4S)-4-Hydroxy-2,3,4,5-tetrahydrodipicolinate + H2O (R10147, EC 4.3.3.7). Catalysed by 4-hydroxy-tetrahydrodipicolinate synthase: BARVI_05160.
4. (2S,4S)-4-Hydroxy-2,3,4,5-tetrahydrodipicolinate <=> 2,3,4,5-Tetrahydrodipicolinate. 2,3,4,5-Tetrahydrodipicolinate + NAD+ + H2O <=> (2S,4S)-4-Hydroxy-2,3,4,5-tetrahydrodipicolinate + NADH + H+ (R04198, EC 1.17.1.8). Catalysed by 4-hydroxy-tetrahydrodipicolinate reductase: BARVI_07540. Alternatively: 2,3,4,5-Tetrahydrodipicolinate + NADP+ + H2O <=> (2S,4S)-4-Hydroxy-2,3,4,5-tetrahydrodipicolinate + NADPH + H+ (R04199, EC 1.17.1.8). Catalysed by 4-hydroxy-tetrahydrodipicolinate reductase: BARVI_07540.
5. 2,3,4,5-Tetrahydrodipicolinate <=> LL-2,6-Diaminoheptanedioate. LL-2,6-Diaminoheptanedioate + 2-Oxoglutarate <=> 2,3,4,5-Tetrahydrodipicolinate + L-Glutamate + H2O (R07613, EC 2.6.1.83). Catalysed by LL-diaminopimelate aminotransferase: BARVI_00810, BARVI_12845.
6. LL-2,6-Diaminoheptanedioate <=> meso-2,6-Diaminoheptanedioate (R02735, EC 5.1.1.7). Catalysed by diaminopimelate epimerase: BARVI_00805.
7. meso-2,6-Diaminoheptanedioate <=> L-Lysine. meso-2,6-Diaminoheptanedioate <=> L-Lysine + CO2 (R00451, EC 4.1.1.20). Catalysed by diaminopimelate decarboxylase: BARVI_01300.

[Reaction sequence 7]
1. GTP <=> Formamidopyrimidine nucleoside triphosphate. Reaction R00428 (BARVI_03335), as in step 1 of reaction sequence 2.
2. Formamidopyrimidine nucleoside triphosphate <=> 2,5-Diaminopyrimidine nucleoside triphosphate. Reaction R05046 (BARVI_03335), as in step 2 of reaction sequence 2.
3. 2,5-Diaminopyrimidine nucleoside triphosphate <=> 2,5-Diamino-6-(5'-triphosphoryl-3',4'-trihydroxy-2'-oxopentyl)-amino-4-oxopyrimidine. Reaction R05048 (BARVI_03335), as in step 3 of reaction sequence 2.
4. 2,5-Diamino-6-(5'-triphosphoryl-3',4'-trihydroxy-2'-oxopentyl)-amino-4-oxopyrimidine <=> 7,8-Dihydroneopterin 3'-triphosphate. Reaction R04639 (BARVI_03335), as in step 4 of reaction sequence 2.
5. 7,8-Dihydroneopterin 3'-triphosphate <=> 6-Carboxy-5,6,7,8-tetrahydropterin. 7,8-Dihydroneopterin 3'-triphosphate + H2O <=> 6-Carboxy-5,6,7,8-tetrahydropterin + Acetaldehyde + Triphosphate (R09959, EC 4.1.2.50). Catalysed by 6-pyruvoyltetrahydropterin/6-carboxytetrahydropterin synthase: BARVI_00615.
6. 6-Carboxy-5,6,7,8-tetrahydropterin <=> 7-Carboxy-7-carbaguanine. 6-Carboxy-5,6,7,8-tetrahydropterin <=> 7-Carboxy-7-carbaguanine + Ammonia (R10002, EC 4.3.99.3). Catalysed by 7-carboxy-7-deazaguanine synthase: BARVI_00620.
7. 7-Carboxy-7-carbaguanine <=> 7-Cyano-7-carbaguanine. 2 ATP + Ammonia + 7-Carboxy-7-carbaguanine <=> 2 AMP + 2 Diphosphate + 7-Cyano-7-carbaguanine (R09978, EC 6.3.4.20). Catalysed by 7-cyano-7-deazaguanine synthase: BARVI_00610.
8. 7-Cyano-7-carbaguanine <=> 7-Aminomethyl-7-carbaguanine. 7-Aminomethyl-7-carbaguanine + 2 NADP+ <=> 7-Cyano-7-carbaguanine + 2 NADPH + 2 H+ (R07605, EC 1.7.1.13). Catalysed by 7-cyano-7-deazaguanine reductase: BARVI_05325.

[Reaction sequence 8]
1. beta-D-Glucose 6-phosphate <=> D-Glucono-1,5-lactone 6-phosphate. beta-D-Glucose 6-phosphate + NADP+ <=> D-Glucono-1,5-lactone 6-phosphate + NADPH + H+ (R02736, EC 1.1.1.363, 1.1.1.49). Catalysed by glucose-6-phosphate 1-dehydrogenase: BARVI_05100. Alternatively: beta-D-Glucose 6-phosphate + NAD+ <=> D-Glucono-1,5-lactone 6-phosphate + NADH + H+ (R10907, EC 1.1.1.363). Catalysed by glucose-6-phosphate 1-dehydrogenase: BARVI_05100.
2. D-Glucono-1,5-lactone 6-phosphate <=> 6-Phospho-D-gluconate. D-Glucono-1,5-lactone 6-phosphate + H2O <=> 6-Phospho-D-gluconate (R02035, EC 3.1.1.31). Catalysed by 6-phosphogluconolactonase: BARVI_05105.
3. 6-Phospho-D-gluconate <=> D-Ribulose 5-phosphate. 6-Phospho-D-gluconate + NADP+ <=> D-Ribulose 5-phosphate + CO2 + NADPH + H+ (R01528, EC 1.1.1.44). Catalysed by 6-phosphogluconate dehydrogenase: BARVI_05095. Alternatively: 6-Phospho-D-gluconate + NAD+ <=> D-Ribulose 5-phosphate + CO2 + NADH + H+ (R10221, EC 1.1.1.343). Catalysed by 6-phosphogluconate dehydrogenase: BARVI_05095.

[Reaction sequence 9]
1. L-Aspartate <=> Iminoaspartate. L-Aspartate + Oxygen <=> Iminoaspartate + Hydrogen peroxide (R00481, EC 1.4.3.16). Catalysed by L-aspartate oxidase: BARVI_07515.
2. Iminoaspartate <=> Quinolinate. Quinolinate + 2 H2O + Orthophosphate <=> Iminoaspartate + Glycerone phosphate (R04292, EC 2.5.1.72). Catalysed by quinolinate synthase: BARVI_07620.
3. Quinolinate <=> Nicotinate D-ribonucleotide. Nicotinate D-ribonucleotide + Diphosphate + CO2 <=> Quinolinate + 5-Phospho-alpha-D-ribose 1-diphosphate (R03348, EC 2.4.2.19). Catalysed by nicotinate-nucleotide pyrophosphorylase (carboxylating): BARVI_01020.
4. Nicotinate D-ribonucleotide <=> Deamino-NAD+. ATP + Nicotinate D-ribonucleotide <=> Diphosphate + Deamino-NAD+ (R03005, EC 2.7.7.18). Catalysed by nicotinate-nucleotide adenylyltransferase: BARVI_00220.
5. Deamino-NAD+ <=> NAD+. ATP + Deamino-NAD+ + L-Glutamine + H2O <=> AMP + Diphosphate + NAD+ + L-Glutamate (R00257, EC 6.3.5.1). Catalysed by NAD+ synthase (glutamine-hydrolysing): BARVI_12720.

[Reaction sequence 10]
1. Pantothenate <=> D-4'-Phosphopantothenate. ATP + Pantothenate <=> ADP + D-4'-Phosphopantothenate (R03018, EC 2.7.1.33). Catalysed by type III pantothenate kinase: BARVI_04995.
2. D-4'-Phosphopantothenate <=> (R)-4'-Phosphopantothenoyl-L-cysteine. CTP + D-4'-Phosphopantothenate + L-Cysteine <=> CMP + Diphosphate + (R)-4'-Phosphopantothenoyl-L-cysteine (R04231, EC 6.3.2.5). Catalysed by phosphopantothenoylcysteine decarboxylase / phosphopantothenate---cysteine ligase: BARVI_03290.
3. (R)-4'-Phosphopantothenoyl-L-cysteine <=> Pantetheine 4'-phosphate. (R)-4'-Phosphopantothenoyl-L-cysteine <=> Pantetheine 4'-phosphate + CO2 (R03269, EC 4.1.1.36). Catalysed by phosphopantothenoylcysteine decarboxylase / phosphopantothenate---cysteine ligase: BARVI_03290.
4. Pantetheine 4'-phosphate <=> Dephospho-CoA. ATP + Pantetheine 4'-phosphate <=> Diphosphate + Dephospho-CoA (R03035, EC 2.7.7.3). Catalysed by pantetheine-phosphate adenylyltransferase: BARVI_08075.
5. Dephospho-CoA <=> CoA. ATP + Dephospho-CoA <=> ADP + CoA (R00130, EC 2.7.1.24). Catalysed by dephospho-CoA kinase: BARVI_13075.

[Reaction sequence 11]
1. Pimeloyl-[acyl-carrier protein] <=> 8-Amino-7-oxononanoate. Pimeloyl-[acyl-carrier protein] + L-Alanine <=> 8-Amino-7-oxononanoate + Acyl-carrier protein + CO2 (R10124, EC 2.3.1.47). Catalysed by 8-amino-7-oxononanoate synthase: BARVI_00990, BARVI_01485.
2. New starting compound: Pimeloyl-CoA <=> 8-Amino-7-oxononanoate. Pimeloyl-CoA + L-Alanine <=> 8-Amino-7-oxononanoate + CoA + CO2 (R03210, EC 2.3.1.47). Catalysed by 8-amino-7-oxononanoate synthase: BARVI_00990, BARVI_01485.
3. 8-Amino-7-oxononanoate <=> 7,8-Diaminononanoate. S-Adenosyl-L-methionine + 8-Amino-7-oxononanoate <=> S-Adenosyl-4-methylthio-2-oxobutanoate + 7,8-Diaminononanoate (R03231, EC 2.6.1.62). Catalysed by adenosylmethionine---8-amino-7-oxononanoate aminotransferase: BARVI_01480.
4. 7,8-Diaminononanoate <=> Dethiobiotin. ATP + 7,8-Diaminononanoate + CO2 <=> ADP + Orthophosphate + Dethiobiotin (R03182, EC 6.3.3.3). Catalysed by dethiobiotin synthetase: BARVI_01495.
5. Dethiobiotin <=> Biotin. Dethiobiotin + Sulfur donor + 2 S-Adenosyl-L-methionine + 2 e- + 2 H+ <=> Biotin + 2 L-Methionine + 2 5'-Deoxyadenosine (R01078, EC 2.8.1.6). Catalysed by biotin synthase: BARVI_01050.

[Reaction sequence 12]
1. D-Ribulose 5-phosphate <=> D-Arabinose 5-phosphate. D-Arabinose 5-phosphate <=> D-Ribulose 5-phosphate (R01530, EC 5.3.1.13). Catalysed by arabinose-5-phosphate isomerase: BARVI_07105.
2. D-Arabinose 5-phosphate <=> 3-Deoxy-D-manno-octulosonate 8-phosphate. 3-Deoxy-D-manno-octulosonate 8-phosphate + Orthophosphate <=> Phosphoenolpyruvate + D-Arabinose 5-phosphate + H2O (R03254, EC 2.5.1.55). Catalysed by 2-dehydro-3-deoxyphosphooctonate aldolase (KDO 8-P synthase): BARVI_09700.
3. 3-Deoxy-D-manno-octulosonate 8-phosphate <=> 3-Deoxy-D-manno-octulosonate. 3-Deoxy-D-manno-octulosonate 8-phosphate + H2O <=> 3-Deoxy-D-manno-octulosonate + Orthophosphate (R03350, EC 3.1.3.45). Catalysed by 3-deoxy-D-manno-octulosonate 8-phosphate phosphatase (KDO 8-P phosphatase): BARVI_11410.
4. 3-Deoxy-D-manno-octulosonate <=> CMP-3-deoxy-D-manno-octulosonate. CTP + 3-Deoxy-D-manno-octulosonate <=> Diphosphate + CMP-3-deoxy-D-manno-octulosonate (R03351, EC 2.7.7.38). Catalysed by 3-deoxy-manno-octulosonate cytidylyltransferase (CMP-KDO synthetase): BARVI_05625.

[Reaction sequence 13]
1. Pyruvate <=> (R)-2-Methylmalate. Acetyl-CoA + Pyruvate + H2O <=> (R)-2-Methylmalate + CoA (R07399, EC 2.3.3.21). Catalysed by (R)-citramalate synthase: BARVI_00530.
2. (R)-2-Methylmalate <=> 2-Methylmaleate. (R)-2-Methylmalate <=> 2-Methylmaleate + H2O (R03896, EC 4.2.1.35). Catalysed by 3-isopropylmalate/(R)-2-methylmalate dehydratase large subunit: BARVI_00540; 3-isopropylmalate/(R)-2-methylmalate dehydratase small subunit: BARVI_00535.
3. 2-Methylmaleate <=> D-erythro-3-Methylmalate. 2-Methylmaleate + H2O <=> D-erythro-3-Methylmalate (R03898, EC 4.2.1.35). Catalysed by 3-isopropylmalate/(R)-2-methylmalate dehydratase large subunit: BARVI_00540; 3-isopropylmalate/(R)-2-methylmalate dehydratase small subunit: BARVI_00535.
4. D-erythro-3-Methylmalate <=> 2-Oxobutanoate. 2-Oxobutanoate + CO2 + NADH + H+ <=> D-erythro-3-Methylmalate + NAD+ (R00994, EC 1.1.1.85). Catalysed by 3-isopropylmalate dehydrogenase: BARVI_00525.

[Reaction sequence 14]
1. Glycine + Lipoylprotein <=> [Protein]-S8-aminomethyldihydrolipoyllysine + CO2 (R03425, EC 1.4.4.2). Catalysed by glycine cleavage system P protein (glycine dehydrogenase) subunit 1: BARVI_01835; glycine cleavage system P protein (glycine dehydrogenase) subunit 2: BARVI_01840.
2. [Protein]-S8-aminomethyldihydrolipoyllysine + Tetrahydrofolate <=> Dihydrolipoylprotein + 5,10-Methylenetetrahydrofolate + Ammonia (R04125, EC 2.1.2.10). Catalysed by glycine cleavage system T protein (aminomethyltransferase): BARVI_01825.

Name of this pathway: Metabolic pathways - Barnesiella viscericola
KEGG pathway bvs01100
Class: Pathway map
